Organism: Homo sapiens
Category: Metabolic

Description:
A triglyceride (TG, triacylglycerol, TAG, or triacylglyceride) is an ester derived from glycerol and three fatty acids. Triglycerides are the main constituents of body fat in humans and other animals, as well as vegetable fat. They are also present in the blood to enable the bidirectional transference of adipose fat and blood glucose from the liver, and are a major component of human skin oils. (Wikipedia) De novo biosynthesis of triglycerides is also known as the phosphatidic acid pathway, and it is mainly associated with the liver and adipose tissue. All membrane-localized enzymes are coloured dark green in the image. First, dihydroxyacetone phosphate (or glycerone phosphate) from glycolysis is used by the cytosolic enzyme glycerol-3-phosphate dehydrogenase [NAD(+)] to synthesize sn-glycerol 3-phosphate. Second, the mitochondrial outer membrane enzyme glycerol-3-phosphate acyltransferase esterifies an acyl-group to the sn-1 position of sn-glycerol 3-phosphate to form 1-acyl-sn-glycerol 3-phosphate (lysophosphatidic acid or LPA). The next three steps are localized to the endoplasmic reticulum membrane. The enzyme 1-acyl-sn-glycerol-3-phosphate acyltransferase converts LPA into phosphatidic acid (1,2-diacyl-sn-glycerol 3-phosphate) by esterifying an acyl-group to the sn-2 position of the glycerol backbone. Next, magnesium-dependent phosphatidate phosphatase catalyzes the conversion of phosphatidic acid into diacylglycerol. Last, the enzyme diacylglycerol O-acyltransferase synthesizes triacylglycerol from diacylglycerol and a fatty acyl-CoA.

Proteins:
Glycerol-3-phosphate acyltransferase 1, mitochondrial (GPAM, Q9HCL2); Glycerol-3-phosphate dehydrogenase [NAD(+)], cytoplasmic (GPD1, P21695); 1-acyl-sn-glycerol-3-phosphate acyltransferase alpha (AGPAT1, Q99943); Diacylglycerol O-acyltransferase 1 (DGAT1, O75907); Phosphatidate phosphatase LPIN1 (LPIN1, Q14693)

Metabolites:
Coenzyme A; DG(14:1(9Z)/22:6(4Z,7Z,10Z,13Z,16Z,19Z)/0:0); Dihydroxyacetone phosphate; Docosahexaenoyl-CoA; Glycerol 3-phosphate; Hydrogen Ion; LPA(14:1(9Z)/0:0); Myristoleoyl-CoA; NAD; NADH; Nervonoyl-CoA; PA(14:1(9Z)/22:6(4Z,7Z,10Z,13Z,16Z,19Z)); Phosphate; TG(14:1(9Z)/22:6(4Z,7Z,10Z,13Z,16Z,19Z)/24:1(15Z)); Water

Steps:
1. NADH + Dihydroxyacetone phosphate + Hydrogen Ion => NAD + Glycerol 3-phosphate; enzyme: Glycerol-3-phosphate dehydrogenase [NAD(+)], cytoplasmic (GPD1)
2. Myristoleoyl-CoA + Glycerol 3-phosphate => Coenzyme A + LPA(14:1(9Z)/0:0); enzyme: Glycerol-3-phosphate acyltransferase 1, mitochondrial (GPAM)
3. Docosahexaenoyl-CoA + LPA(14:1(9Z)/0:0) => Coenzyme A + PA(14:1(9Z)/22:6(4Z,7Z,10Z,13Z,16Z,19Z)); enzyme: 1-acyl-sn-glycerol-3-phosphate acyltransferase alpha (AGPAT1)
4. Water + PA(14:1(9Z)/22:6(4Z,7Z,10Z,13Z,16Z,19Z)) => DG(14:1(9Z)/22:6(4Z,7Z,10Z,13Z,16Z,19Z)/0:0) + Phosphate; enzyme: Phosphatidate phosphatase LPIN1 (LPIN1)
5. Nervonoyl-CoA + DG(14:1(9Z)/22:6(4Z,7Z,10Z,13Z,16Z,19Z)/0:0) => Coenzyme A + TG(14:1(9Z)/22:6(4Z,7Z,10Z,13Z,16Z,19Z)/24:1(15Z)); enzyme: Diacylglycerol O-acyltransferase 1 (DGAT1)

Linked pathways:
Glycolysis via Dihydroxyacetone phosphate

References:
PMID 18238778, PMID 21873652, PMID 16214399, PMID 8944226, PMID 24549054, PMID 7772607, PMID 14702039, PMID 17974005

Pathway: De Novo Triacylglycerol Biosynthesis TG(14:1(9Z)/22:6(4Z,7Z,10Z,13Z,16Z,19Z)/24:1(15Z)) (SMP0021167, PW022042)